One subsystem of KBase model GCF_000969765.1, a genome-scale metabolic model of Mycoplasmopsis synoviae ATCC 25204: 7 reactions.
The model file names no subsystems; reactions are grouped by the subsystem or pathway that their identifiers have in BiGG, VMH, KEGG or MetaCyc, so a group may be only a fragment of its pathway.

reaction | equation | compartment | EC | gene rule | PMID
(S)-3-Hydroxy-3-methylglutaryl-CoA hydro-lyase (trans-3-methylglutaconyl-CoA-forming) | HMG-CoA -> H2O + 3-Methylglutaconyl-CoA | cytosol | 4.2.1.18 | - | -
3-Methylcrotonoyl-CoA:carbon-dioxide ligase (ADP-forming) | ADP + Phosphate + H+ + 3-Methylglutaconyl-CoA -> ATP + H2CO3 + Dimethylacryloyl-CoA | cytosol | 6.4.1.4 | - | -
L-leucine:NAD+ oxidoreductase(deaminating) | NADH + NH3 + H+ + 4MOP -> H2O + NAD + L-Leucine | cytosol | 1.4.1.9 | - | -
L-Valine:NAD+ oxidoreductase(deaminating) | NADH + NH3 + H+ + 3-Methyl-2-oxobutanoate -> H2O + NAD + L-Valine | cytosol | 1.4.1.-, 1.4.1.23, 1.4.1.9 | - | -
acetyl-CoA:propanoyl-CoA 2-C-acetyltransferase | Acetyl-CoA + Propionyl-CoA -> CoA + 2-Methylacetoacetyl-CoA | cytosol | 2.3.1.16, 2.3.1.9 | - | -
(2S,3S)-3-hydroxy-2-methylbutanoyl-CoA:NAD+ oxidoreductase | NADH + H+ + 2-Methylacetoacetyl-CoA -> NAD + 2-methyl-3-hydroxy-butyryl-CoA | cytosol | 1.1.1.178, 1.1.1.35 | - | -
(2S,3S)-3-Hydroxy-2-methylbutanoyl-CoA hydro-liase | 2-methyl-3-hydroxy-butyryl-CoA -> H2O + Tiglyl-CoA | cytosol | 4.2.1.17 | - | -

Subsystem: Valine, leucine and isoleucine degradation